# De Novo Triacylglycerol Biosynthesis TG(i-22:0/i-18:0/17:0) (SMP0042281, PW043185)

Organism: Homo sapiens
Category: Metabolic

## Description
A triglyceride (TG, triacylglycerol, TAG, or triacylglyceride) is an ester derived from glycerol and three fatty acids. Triglycerides are the main constituents of body fat in humans and other animals, as well as vegetable fat. They are also present in the blood to enable the bidirectional transference of adipose fat and blood glucose from the liver, and are a major component of human skin oils. (Wikipedia) De novo biosynthesis of triglycerides is also known as the phosphatidic acid pathway, and it is mainly associated with the liver and adipose tissue. All membrane-localized enzymes are coloured dark green in the image. First, dihydroxyacetone phosphate (or glycerone phosphate) from glycolysis is used by the cytosolic enzyme glycerol-3-phosphate dehydrogenase [NAD(+)] to synthesize sn-glycerol 3-phosphate. Second, the mitochondrial outer membrane enzyme glycerol-3-phosphate acyltransferase esterifies an acyl-group to the sn-1 position of sn-glycerol 3-phosphate to form 1-acyl-sn-glycerol 3-phosphate (lysophosphatidic acid or LPA). The next three steps are localized to the endoplasmic reticulum membrane. The enzyme 1-acyl-sn-glycerol-3-phosphate acyltransferase converts LPA into phosphatidic acid (1,2-diacyl-sn-glycerol 3-phosphate) by esterifying an acyl-group to the sn-2 position of the glycerol backbone. Next, magnesium-dependent phosphatidate phosphatase catalyzes the conversion of phosphatidic acid into diacylglycerol. Last, the enzyme diacylglycerol O-acyltransferase synthesizes triacylglycerol from diacylglycerol and a fatty acyl-CoA.

## Reactions and transport
1. NADH + Dihydroxyacetone phosphate + Hydrogen Ion => NAD + Glycerol 3-phosphate; catalyst: Glycerol-3-phosphate dehydrogenase [NAD(+)], cytoplasmic (GPD1)
2. Isodocosanoyl-CoA + Glycerol 3-phosphate => Coenzyme A + LPA(i-22:0/0:0); catalyst: Glycerol-3-phosphate acyltransferase 1, mitochondrial (GPAM)
3. LPA(i-22:0/0:0) + Isooctadecanoyl-CoA => Coenzyme A + PA(i-22:0/i-18:0); catalyst: 1-acyl-sn-glycerol-3-phosphate acyltransferase alpha (AGPAT1)
4. PA(i-22:0/i-18:0) + Water => DG(i-22:0/i-18:0/0:0) + Phosphate; catalyst: Phosphatidate phosphatase LPIN1 (LPIN1)
5. Heptadecanoyl-CoA + DG(i-22:0/i-18:0/0:0) => Coenzyme A + TG(i-22:0/i-18:0/17:0); catalyst: Diacylglycerol O-acyltransferase 1 (DGAT1)

## Linked pathways
Glycolysis via Dihydroxyacetone phosphate

## Proteins
Glycerol-3-phosphate acyltransferase 1, mitochondrial (GPAM, Q9HCL2); Glycerol-3-phosphate dehydrogenase [NAD(+)], cytoplasmic (GPD1, P21695); 1-acyl-sn-glycerol-3-phosphate acyltransferase alpha (AGPAT1, Q99943); Diacylglycerol O-acyltransferase 1 (DGAT1, O75907); Phosphatidate phosphatase LPIN1 (LPIN1, Q14693)

## Metabolites
Coenzyme A; DG(i-22:0/i-18:0/0:0); Dihydroxyacetone phosphate; Glycerol 3-phosphate; Heptadecanoyl-CoA; Hydrogen Ion; Isodocosanoyl-CoA; Isooctadecanoyl-CoA; LPA(i-22:0/0:0); NAD; NADH; PA(i-22:0/i-18:0); Phosphate; TG(i-22:0/i-18:0/17:0); Water

## References
PMID 18238778, PMID 21873652, PMID 16214399, PMID 8944226, PMID 24549054, PMID 7772607, PMID 14702039, PMID 17974005